Glutathione metabolism in an organism or community that the file does not name
Subsystem of Carter_MODEL (jplfaria/play), a genome-scale metabolic model of an organism or community that the file does not name. It holds 7 reactions.
The model file names no subsystems; reactions are grouped by the subsystem or pathway that their identifiers have in BiGG, VMH, KEGG or MetaCyc, so a group may be only a fragment of its pathway.

1. tryparedoxin:hydroperoxide oxidoreductase (R08360)
   Tryparedoxin + ROOH <=> Tryparedoxin disulfide + H2O + ROH  (c)

2. Isocitrate:NADP+ oxidoreductase (decarboxylating) (R00267)
   Isocitrate + NADP <=> 2-Oxoglutarate + CO2 + NADPH + H+  (c)

3. gamma-L-Glutamyl-L-cysteine:glycine ligase (ADP-forming) (R00497)
   ATP + gamma-Glutamylcysteine + Glycine <=> ADP + Phosphate + GSH  (c)

4. glutathione hydralase (periplasmic) (R00494)
   GSH + H2O <=> Cys-Gly + L-Glutamate  (c)

5. L-Glutamate:L-cysteine gamma-ligase (ADP-forming) (R00894)
   ATP + L-Glutamate + L-Cysteine <=> ADP + Phosphate + gamma-Glutamylcysteine  (c)

6. membrane alanyl aminopeptidase (R00899)
   Cys-Gly + H2O <=> L-Cysteine + Glycine  (c)

7. RX:glutathione R-transferase (R03522)
   RX + GSH <=> Halide + R-S-Glutathione  (c)